# Vancomycin resistance - Escherichia coli O145:H28 RM13516 (EHEC)
KEGG pathway ecoh01502
Organism: Escherichia coli O145:H28 RM13516 (EHEC) (Prokaryotes > Bacteria > Enterobacteria > Escherichia)
Projected from a reference pathway through KEGG orthologs, so not all of it need apply to this organism.
Class: Human Diseases > Drug resistance: antimicrobial

Genes
  D-alanyl-D-alanine dipeptidase (ECRM13516_1852): Putative metaloprotease associated with hemin utilization [K08641; EC 3.4.13.22]
  ddl (ECRM13516_0099): D-alanine--D-alanine ligase [K01921; EC 6.3.2.4]
  ddl_2 (ECRM13516_0359): D-alanine--D-alanine ligase A [K01921; EC 6.3.2.4]
  dadX (ECRM13516_1500): Alanine racemase / catabolic [K01775; EC 5.1.1.1]
  alr (ECRM13516_4925): Alanine racemase / biosynthetic [K01775; EC 5.1.1.1]
  murF (ECRM13516_0093): UDP-N-acetylmuramoylalanyl-D-glutamyl-2,6-diaminopimelate--D-alanyl-D-alanine ligase [K01929; EC 6.3.2.10]
  mraY (ECRM13516_0094): Phospho-N-acetylmuramoyl-pentapeptide-transferase [K01000; EC 2.7.8.13]
  murG (ECRM13516_0097): UDP-N-acetylglucosamine--N-acetylmuramyl-(pentapeptide) pyrophosphoryl-undecaprenol N-acetylglucosamine transferase [K02563; EC 2.4.1.227]
